Oxidative phosphorylation - Chitinophaga sp. XS-30
KEGG pathway chit00190
Organism: Chitinophaga sp. XS-30 (Prokaryotes > Bacteria > Bacteroidota > Chitinophaga)
Derived from the reference map by orthology, which does not show that the pathway is active here.
Class: Metabolism > Energy metabolism

Reactions:
- Succinate + Quinone => Fumarate + Hydroquinone. Quinone + Succinate <=> Hydroquinone + Fumarate (R02164, EC 1.3.5.1). Catalysed by succinate dehydrogenase flavoprotein subunit: FW415_09315; succinate dehydrogenase iron-sulfur subunit: FW415_09320; succinate dehydrogenase cytochrome b subunit: FW415_09310.
- Ubiquinone + NADH + H+ => Ubiquinol + NAD+. Ubiquinone + NADH + H+ + 4 H+ <=> Ubiquinol + NAD+ + 4 H+ (R11945, EC 7.1.1.2). Catalysed by NADH-quinone oxidoreductase subunit A: FW415_18895, FW415_24145; NADH-quinone oxidoreductase subunit B: FW415_18890, FW415_24140; NADH-quinone oxidoreductase subunit C: FW415_24135; NADH-quinone oxidoreductase subunit D: FW415_24130; NADH-quinone oxidoreductase subunit E: nuoE (FW415_18875), FW415_24125; NADH-quinone oxidoreductase subunit F: nuoF (FW415_18870), nuoF (FW415_24120); NADH-quinone oxidoreductase subunit G: nuoG (FW415_18865), FW415_24115; NADH-quinone oxidoreductase subunit H: nuoH (FW415_18860), nuoH (FW415_24110); NADH-quinone oxidoreductase subunit I: nuoI (FW415_18855), nuoI (FW415_24105); NADH-quinone oxidoreductase subunit J: nuoJ (FW415_18850), FW415_24100; NADH-quinone oxidoreductase subunit K: nuoK (FW415_18845), nuoK (FW415_24095); NADH-quinone oxidoreductase subunit L: nuoL (FW415_18840), nuoL (FW415_24090); NADH-quinone oxidoreductase subunit M: FW415_18835, FW415_24085; NADH-quinone oxidoreductase subunit N: FW415_18830; NADH-quinone oxidoreductase subunit C/D: nuoC (FW415_18880).

Other genes on the map:
- FW415_22230: NAD(P)/FAD-dependent oxidoreductase [K03885; EC 1.6.5.9]
- cyoE (FW415_02965): protoheme IX farnesyltransferase [K02257; EC 2.5.1.141]
- FW415_02950: cytochrome C oxidase subunit IV family protein [K02277; EC 7.1.1.9]
- FW415_02955: cytochrome oxidase subunit III [K02276; EC 7.1.1.9]
- FW415_02960: heme-copper oxidase subunit III [K02276; EC 7.1.1.9]
- FW415_02970: cytochrome c oxidase subunit I [K02274; EC 7.1.1.9]
- FW415_02975: cytochrome c oxidase subunit II [K02275; EC 7.1.1.9]
- FW415_04645: heme A synthase [K02259; EC 1.17.99.9]
- FW415_09000: c-type cytochrome [K00406]
- FW415_01935: cytochrome ubiquinol oxidase subunit I [K00425; EC 7.1.1.7]
- FW415_01940: cytochrome d ubiquinol oxidase subunit II [K00426; EC 7.1.1.7]
- FW415_15715: carbohydrate-binding protein [K08738]
- FW415_24730: c-type cytochrome [K08738]
- FW415_06610: F0F1 ATP synthase subunit alpha [K02111; EC 7.1.2.2, 7.2.2.1]
- FW415_00875: F0F1 ATP synthase subunit beta [K02112; EC 7.1.2.2, 7.2.2.1]
- atpG (FW415_24665): ATP synthase F1 subunit gamma [K02115]
- atpH (FW415_06605): ATP synthase F1 subunit delta [K02113]
- atpC (FW415_00870): ATP synthase F1 subunit epsilon [K02114]
- atpB (FW415_06590): F0F1 ATP synthase subunit A [K02108]
- atpF (FW415_06600): F0F1 ATP synthase subunit B [K02109]
- atpE (FW415_06595): ATP synthase F0 subunit C [K02110]
- FW415_18990: inorganic diphosphatase [K01507; EC 3.6.1.1]
- ppk1 (FW415_01515): polyphosphate kinase 1 [K00937; EC 2.7.4.1]
- ppk1 (FW415_17675): polyphosphate kinase 1 [K00937; EC 2.7.4.1]

Compounds on the reference map, across all species:
H2O; ATP; NAD+; NADH; Oxygen; ADP; Orthophosphate; Diphosphate; Succinate; H+; Fumarate; Triphosphate

Modules complete in this genome:
- NADH:quinone oxidoreductase, prokaryotes (M00144)
- Cytochrome c oxidase, prokaryotes (M00155)
- F-type ATPase, prokaryotes and chloroplasts (M00157)
